One subsystem of Lactobacillus rhamnosus strain Lr140 (Tjmoutinho/Lactobacillus), a genome-scale metabolic model of Lacticaseibacillus rhamnosus: 111 reactions and 139 genes (part 1 of 2).
The model file names no subsystems; reactions are grouped by the subsystem or pathway that their identifiers have in BiGG, VMH, KEGG or MetaCyc, so a group may be only a fragment of its pathway.

1. hydrogenase (ubiquinone-8: 2 protons), EC 1.18.99.1
   2 H+ [cytosol] + H2 [cytosol] + Ubiquinone-8 [cytosol] -> 2 H+ [extracellular] + Ubiquinol-8 [cytosol]
   Genes: 47715__SBML_DOT\SBML_DOT__peg_._3007 or 47715__SBML_DOT\SBML_DOT__peg_._3637 or 47715__SBML_DOT\SBML_DOT__peg_._3638 or 47715__SBML_DOT\SBML_DOT__peg_._3672 or 47715__SBML_DOT\SBML_DOT__peg_._913

2. L-methionine R-oxide transport via ABC system
   H2O [cytosol] + ATP [cytosol] + L-methionine R-oxide [extracellular] -> ADP [cytosol] + Phosphate [cytosol] + H+ [cytosol] + L-methionine R-oxide [cytosol]
   Genes: (47715__SBML_DOT\SBML_DOT__peg_._1076 or 47715__SBML_DOT\SBML_DOT__peg_._1077 or 47715__SBML_DOT\SBML_DOT__peg_._1499 or 47715__SBML_DOT\SBML_DOT__peg_._2722 or 47715__SBML_DOT\SBML_DOT__peg_._3283) and 47715__SBML_DOT\SBML_DOT__peg_._2210

3. Lead (Pb+2) ABC transporter
   H2O [cytosol] + ATP [cytosol] + Pb [cytosol] -> ADP [cytosol] + Phosphate [cytosol] + H+ [cytosol] + Pb [extracellular]
   Genes: 47715__SBML_DOT\SBML_DOT__peg_._169 or 47715__SBML_DOT\SBML_DOT__peg_._2424 or 47715__SBML_DOT\SBML_DOT__peg_._3620 or 47715__SBML_DOT\SBML_DOT__peg_._3663

4. glycine transport in/out via proton symport, EC 2.A.3.1.-
   Glycine [extracellular] + H+ [extracellular] <-> Glycine [cytosol] + H+ [cytosol]
   Genes: 47715__SBML_DOT\SBML_DOT__peg_._2006

5. oligopeptide-transporting ATPase, EC 3.6.3.23, 3.A.1.5.-
   H2O [cytosol] + ATP [cytosol] + L-alanylglycine [extracellular] -> ADP [cytosol] + Phosphate [cytosol] + H+ [cytosol] + L-alanylglycine [cytosol]
   Genes: (47715__SBML_DOT\SBML_DOT__peg_._1041 or 47715__SBML_DOT\SBML_DOT__peg_._3869) or (47715__SBML_DOT\SBML_DOT__peg_._1039 or 47715__SBML_DOT\SBML_DOT__peg_._3190) or (47715__SBML_DOT\SBML_DOT__peg_._1042 or 47715__SBML_DOT\SBML_DOT__peg_._1548) or (47715__SBML_DOT\SBML_DOT__peg_._1038 or 47715__SBML_DOT\SBML_DOT__peg_._1060 or 47715__SBML_DOT\SBML_DOT__peg_._1883 or 47715__SBML_DOT\SBML_DOT__peg_._2511 or 47715__SBML_DOT\SBML_DOT__peg_._2636 or 47715__SBML_DOT\SBML_DOT__peg_._3186 or 47715__SBML_DOT\SBML_DOT__peg_._3187 or 47715__SBML_DOT\SBML_DOT__peg_._3406 or 47715__SBML_DOT\SBML_DOT__peg_._3501 or 47715__SBML_DOT\SBML_DOT__peg_._470)

6. Dipeptide transport via ABC system (ala-thr), EC 3.A.1.5.-
   H2O [cytosol] + ATP [cytosol] + ala-L-Thr-L [extracellular] -> ADP [cytosol] + Phosphate [cytosol] + H+ [cytosol] + ala-L-Thr-L [cytosol]
   Genes: (47715__SBML_DOT\SBML_DOT__peg_._1041 or 47715__SBML_DOT\SBML_DOT__peg_._3869) or (47715__SBML_DOT\SBML_DOT__peg_._1039 or 47715__SBML_DOT\SBML_DOT__peg_._3190) or (47715__SBML_DOT\SBML_DOT__peg_._1042 or 47715__SBML_DOT\SBML_DOT__peg_._1548) or (47715__SBML_DOT\SBML_DOT__peg_._1038 or 47715__SBML_DOT\SBML_DOT__peg_._1060 or 47715__SBML_DOT\SBML_DOT__peg_._1883 or 47715__SBML_DOT\SBML_DOT__peg_._2511 or 47715__SBML_DOT\SBML_DOT__peg_._2636 or 47715__SBML_DOT\SBML_DOT__peg_._3186 or 47715__SBML_DOT\SBML_DOT__peg_._3187 or 47715__SBML_DOT\SBML_DOT__peg_._3406 or 47715__SBML_DOT\SBML_DOT__peg_._3501 or 47715__SBML_DOT\SBML_DOT__peg_._470)

7. Dipeptide transport via ABC system (ala-glu), EC 3.A.1.5.-
   H2O [cytosol] + ATP [cytosol] + ala-L-glu-L [extracellular] -> ADP [cytosol] + Phosphate [cytosol] + H+ [cytosol] + ala-L-glu-L [cytosol]
   Genes: (47715__SBML_DOT\SBML_DOT__peg_._1041 or 47715__SBML_DOT\SBML_DOT__peg_._3869) or (47715__SBML_DOT\SBML_DOT__peg_._1039 or 47715__SBML_DOT\SBML_DOT__peg_._3190) or (47715__SBML_DOT\SBML_DOT__peg_._1042 or 47715__SBML_DOT\SBML_DOT__peg_._1548) or (47715__SBML_DOT\SBML_DOT__peg_._1038 or 47715__SBML_DOT\SBML_DOT__peg_._1060 or 47715__SBML_DOT\SBML_DOT__peg_._1883 or 47715__SBML_DOT\SBML_DOT__peg_._2511 or 47715__SBML_DOT\SBML_DOT__peg_._2636 or 47715__SBML_DOT\SBML_DOT__peg_._3186 or 47715__SBML_DOT\SBML_DOT__peg_._3187 or 47715__SBML_DOT\SBML_DOT__peg_._3406 or 47715__SBML_DOT\SBML_DOT__peg_._3501 or 47715__SBML_DOT\SBML_DOT__peg_._470)

8. salicin transport via PEP:Pyr PTS
   Phosphoenolpyruvate [cytosol] + Salicin [extracellular] <-> Pyruvate [cytosol] + Salicin-6P [cytosol]
   Genes: (47715__SBML_DOT\SBML_DOT__peg_._1440 or 47715__SBML_DOT\SBML_DOT__peg_._3833 or 47715__SBML_DOT\SBML_DOT__peg_._700) and (47715__SBML_DOT\SBML_DOT__peg_._1610 or 47715__SBML_DOT\SBML_DOT__peg_._1611 or 47715__SBML_DOT\SBML_DOT__peg_._2135 or 47715__SBML_DOT\SBML_DOT__peg_._2494 or 47715__SBML_DOT\SBML_DOT__peg_._3170 or 47715__SBML_DOT\SBML_DOT__peg_._388) and (47715__SBML_DOT\SBML_DOT__peg_._1610 or 47715__SBML_DOT\SBML_DOT__peg_._1611 or 47715__SBML_DOT\SBML_DOT__peg_._2135 or 47715__SBML_DOT\SBML_DOT__peg_._2494 or 47715__SBML_DOT\SBML_DOT__peg_._3170 or 47715__SBML_DOT\SBML_DOT__peg_._388) and (47715__SBML_DOT\SBML_DOT__peg_._1610 or 47715__SBML_DOT\SBML_DOT__peg_._1611 or 47715__SBML_DOT\SBML_DOT__peg_._2135 or 47715__SBML_DOT\SBML_DOT__peg_._2494 or 47715__SBML_DOT\SBML_DOT__peg_._3170 or 47715__SBML_DOT\SBML_DOT__peg_._388)

9. D-glucosamine transport via PEP:Pyr PTS
   Phosphoenolpyruvate [cytosol] + GLUM [extracellular] <-> Pyruvate [cytosol] + D-Glucosamine phosphate [cytosol]
   Genes: 47715__SBML_DOT\SBML_DOT__peg_._1440 or 47715__SBML_DOT\SBML_DOT__peg_._3833 or 47715__SBML_DOT\SBML_DOT__peg_._700

10. D-fructose transport via PEP:Pyr PTS
   Phosphoenolpyruvate [cytosol] + D-Fructose [extracellular] <-> Pyruvate [cytosol] + D-fructose-1-phosphate [cytosol]
   Genes: (47715__SBML_DOT\SBML_DOT__peg_._1175 or 47715__SBML_DOT\SBML_DOT__peg_._1617 or 47715__SBML_DOT\SBML_DOT__peg_._1619 or 47715__SBML_DOT\SBML_DOT__peg_._1781) and (47715__SBML_DOT\SBML_DOT__peg_._1175 or 47715__SBML_DOT\SBML_DOT__peg_._1617 or 47715__SBML_DOT\SBML_DOT__peg_._1619 or 47715__SBML_DOT\SBML_DOT__peg_._1781) and (47715__SBML_DOT\SBML_DOT__peg_._1175 or 47715__SBML_DOT\SBML_DOT__peg_._1781) and (47715__SBML_DOT\SBML_DOT__peg_._1440 or 47715__SBML_DOT\SBML_DOT__peg_._3833 or 47715__SBML_DOT\SBML_DOT__peg_._700)

11. mannitol transport via PEP:Pyr PTS
   Phosphoenolpyruvate [cytosol] + D-Mannitol [extracellular] <-> Pyruvate [cytosol] + D-mannitol-1-phosphate [cytosol]
   Genes: (47715__SBML_DOT\SBML_DOT__peg_._1440 or 47715__SBML_DOT\SBML_DOT__peg_._3833 or 47715__SBML_DOT\SBML_DOT__peg_._700) and 47715__SBML_DOT\SBML_DOT__peg_._2708 and 47715__SBML_DOT\SBML_DOT__peg_._3003 and 47715__SBML_DOT\SBML_DOT__peg_._3003

12. maltose transport via PEP:Pyr PTS
   Phosphoenolpyruvate [cytosol] + Maltose [extracellular] <-> Pyruvate [cytosol] + maltose-6-phosphate [cytosol]
   Genes: (47715__SBML_DOT\SBML_DOT__peg_._106 or 47715__SBML_DOT\SBML_DOT__peg_._107 or 47715__SBML_DOT\SBML_DOT__peg_._1626) and (47715__SBML_DOT\SBML_DOT__peg_._106 or 47715__SBML_DOT\SBML_DOT__peg_._107 or 47715__SBML_DOT\SBML_DOT__peg_._1626) and (47715__SBML_DOT\SBML_DOT__peg_._1440 or 47715__SBML_DOT\SBML_DOT__peg_._3833 or 47715__SBML_DOT\SBML_DOT__peg_._700)

13. sucrose transport via PEP:Pyr PTS
   Phosphoenolpyruvate [cytosol] + Sucrose [extracellular] <-> Pyruvate [cytosol] + 6-Phosphosucrose [cytosol]
   Genes: (47715__SBML_DOT\SBML_DOT__peg_._1193 or 47715__SBML_DOT\SBML_DOT__peg_._2185 or 47715__SBML_DOT\SBML_DOT__peg_._2713) and (47715__SBML_DOT\SBML_DOT__peg_._1193 or 47715__SBML_DOT\SBML_DOT__peg_._2185 or 47715__SBML_DOT\SBML_DOT__peg_._2713) and (47715__SBML_DOT\SBML_DOT__peg_._1440 or 47715__SBML_DOT\SBML_DOT__peg_._3833 or 47715__SBML_DOT\SBML_DOT__peg_._700)

14. Galactitol transport via PEP:Pyr PTS
   Phosphoenolpyruvate [cytosol] + Dulcose [extracellular] <-> Pyruvate [cytosol] + Galactitol 1-phosphate [cytosol]
   Genes: (47715__SBML_DOT\SBML_DOT__peg_._1382 or 47715__SBML_DOT\SBML_DOT__peg_._1560 or 47715__SBML_DOT\SBML_DOT__peg_._768 or 47715__SBML_DOT\SBML_DOT__peg_._769) and (47715__SBML_DOT\SBML_DOT__peg_._1440 or 47715__SBML_DOT\SBML_DOT__peg_._3833 or 47715__SBML_DOT\SBML_DOT__peg_._700) and 47715__SBML_DOT\SBML_DOT__peg_._1559

15. N-Acetyl-D-glucosamine transport via PEP:Pyr PTS
   Phosphoenolpyruvate [cytosol] + N-Acetyl-D-glucosamine [extracellular] <-> Pyruvate [cytosol] + N-Acetyl-D-glucosamine 6-phosphate [cytosol]
   Genes: 47715__SBML_DOT\SBML_DOT__peg_._1440 or 47715__SBML_DOT\SBML_DOT__peg_._3833 or 47715__SBML_DOT\SBML_DOT__peg_._700

16. arbutin transport via PEP:Pyr PTS
   Phosphoenolpyruvate [cytosol] + Ursin [extracellular] <-> Pyruvate [cytosol] + Arbutin-6P [cytosol]
   Genes: (47715__SBML_DOT\SBML_DOT__peg_._1440 or 47715__SBML_DOT\SBML_DOT__peg_._3833 or 47715__SBML_DOT\SBML_DOT__peg_._700) and (47715__SBML_DOT\SBML_DOT__peg_._1610 or 47715__SBML_DOT\SBML_DOT__peg_._1611 or 47715__SBML_DOT\SBML_DOT__peg_._2135 or 47715__SBML_DOT\SBML_DOT__peg_._2494 or 47715__SBML_DOT\SBML_DOT__peg_._3170 or 47715__SBML_DOT\SBML_DOT__peg_._388) and (47715__SBML_DOT\SBML_DOT__peg_._1610 or 47715__SBML_DOT\SBML_DOT__peg_._1611 or 47715__SBML_DOT\SBML_DOT__peg_._2135 or 47715__SBML_DOT\SBML_DOT__peg_._2494 or 47715__SBML_DOT\SBML_DOT__peg_._3170 or 47715__SBML_DOT\SBML_DOT__peg_._388) and (47715__SBML_DOT\SBML_DOT__peg_._1610 or 47715__SBML_DOT\SBML_DOT__peg_._1611 or 47715__SBML_DOT\SBML_DOT__peg_._2135 or 47715__SBML_DOT\SBML_DOT__peg_._2494 or 47715__SBML_DOT\SBML_DOT__peg_._3170 or 47715__SBML_DOT\SBML_DOT__peg_._388)

17. Lactose transport via PEP:Pyr PTS
   Phosphoenolpyruvate [cytosol] + LACT [extracellular] <-> Pyruvate [cytosol] + Lactose-6-phosphate [cytosol]
   Genes: (47715__SBML_DOT\SBML_DOT__peg_._3270 or 47715__SBML_DOT\SBML_DOT__peg_._3356) or 47715__SBML_DOT\SBML_DOT__peg_._3113 or (47715__SBML_DOT\SBML_DOT__peg_._3270 or 47715__SBML_DOT\SBML_DOT__peg_._3356)

18. D-sorbitol transport via PEP:Pyr PTS
   Phosphoenolpyruvate [cytosol] + Sorbitol [extracellular] <-> Pyruvate [cytosol] + Sorbitol 6-phosphate [cytosol]
   Genes: (47715__SBML_DOT\SBML_DOT__peg_._1440 or 47715__SBML_DOT\SBML_DOT__peg_._3833 or 47715__SBML_DOT\SBML_DOT__peg_._700) and 47715__SBML_DOT\SBML_DOT__peg_._298 and 47715__SBML_DOT\SBML_DOT__peg_._300

19. D-mannose transport via PEP:Pyr PTS
   Phosphoenolpyruvate [cytosol] + D-Mannose [extracellular] <-> Pyruvate [cytosol] + D-mannose-6-phosphate [cytosol]
   Genes: 47715__SBML_DOT\SBML_DOT__peg_._1666 or ((47715__SBML_DOT\SBML_DOT__peg_._1440 or 47715__SBML_DOT\SBML_DOT__peg_._3833 or 47715__SBML_DOT\SBML_DOT__peg_._700) and (47715__SBML_DOT\SBML_DOT__peg_._1664 or 47715__SBML_DOT\SBML_DOT__peg_._3491) and 47715__SBML_DOT\SBML_DOT__peg_._1664 and 47715__SBML_DOT\SBML_DOT__peg_._1665)

20. D-glucose transport via PEP:Pyr PTS
   D-Glucose [extracellular] + Phosphoenolpyruvate [cytosol] <-> Pyruvate [cytosol] + D-glucose-6-phosphate [cytosol]
   Genes: (47715__SBML_DOT\SBML_DOT__peg_._1440 or 47715__SBML_DOT\SBML_DOT__peg_._3833 or 47715__SBML_DOT\SBML_DOT__peg_._700) or ((47715__SBML_DOT\SBML_DOT__peg_._106 or 47715__SBML_DOT\SBML_DOT__peg_._107 or 47715__SBML_DOT\SBML_DOT__peg_._1626) and (47715__SBML_DOT\SBML_DOT__peg_._106 or 47715__SBML_DOT\SBML_DOT__peg_._107 or 47715__SBML_DOT\SBML_DOT__peg_._1626))

21. trehalose transport via PEP:Pyr PTS
   Phosphoenolpyruvate [cytosol] + TRHL [extracellular] <-> Pyruvate [cytosol] + Trehalose 6-phosphate [cytosol]
   Genes: (47715__SBML_DOT\SBML_DOT__peg_._1440 or 47715__SBML_DOT\SBML_DOT__peg_._3833 or 47715__SBML_DOT\SBML_DOT__peg_._700) and 47715__SBML_DOT\SBML_DOT__peg_._3685 and 47715__SBML_DOT\SBML_DOT__peg_._3685

22. cellobiose transport via PEP:Pyr PTS
   Phosphoenolpyruvate [cytosol] + CELB [extracellular] <-> Pyruvate [cytosol] + cellobiose 6-phoshate [cytosol]
   Genes: ((47715__SBML_DOT\SBML_DOT__peg_._1847 or 47715__SBML_DOT\SBML_DOT__peg_._1848 or 47715__SBML_DOT\SBML_DOT__peg_._1933 or 47715__SBML_DOT\SBML_DOT__peg_._3128 or 47715__SBML_DOT\SBML_DOT__peg_._3740) and (47715__SBML_DOT\SBML_DOT__peg_._3041 or 47715__SBML_DOT\SBML_DOT__peg_._3125 or 47715__SBML_DOT\SBML_DOT__peg_._3742)) or (47715__SBML_DOT\SBML_DOT__peg_._2930 or 47715__SBML_DOT\SBML_DOT__peg_._3126 or 47715__SBML_DOT\SBML_DOT__peg_._3743)

23. Cadmium-translocating P-type ATPase, EC 3.6.3.3, 3.6.3.46, 3.A.3.-.-
   H2O [cytosol] + ATP [cytosol] + Cd2+ [cytosol] -> ADP [cytosol] + Phosphate [cytosol] + H+ [cytosol] + Cd2+ [extracellular]
   Genes: 47715__SBML_DOT\SBML_DOT__peg_._169 or 47715__SBML_DOT\SBML_DOT__peg_._2424 or 47715__SBML_DOT\SBML_DOT__peg_._3620 or 47715__SBML_DOT\SBML_DOT__peg_._3663

24. ATP phosphohydrolase (glycerol-3-phosphate-importing), EC 3.6.3.20, 7.6.2.j
   H2O [cytosol] + ATP [cytosol] + Glycerol-3-phosphate [extracellular] -> ADP [cytosol] + Phosphate [cytosol] + H+ [cytosol] + Glycerol-3-phosphate [cytosol]
   Genes: (47715__SBML_DOT\SBML_DOT__peg_._3602 or 47715__SBML_DOT\SBML_DOT__peg_._3617) or 47715__SBML_DOT\SBML_DOT__peg_._3600 or 47715__SBML_DOT\SBML_DOT__peg_._3601

25. H2Ot5
   H2O [cytosol] -> H2O [extracellular]

26. oligopeptide-transporting ATPase, EC 3.6.3.23, 3.A.1.5.-
   H2O [cytosol] + ATP [cytosol] + Cys-Gly [extracellular] -> ADP [cytosol] + Phosphate [cytosol] + H+ [cytosol] + Cys-Gly [cytosol]
   Genes: (47715__SBML_DOT\SBML_DOT__peg_._1041 or 47715__SBML_DOT\SBML_DOT__peg_._3869) or (47715__SBML_DOT\SBML_DOT__peg_._1039 or 47715__SBML_DOT\SBML_DOT__peg_._3190) or (47715__SBML_DOT\SBML_DOT__peg_._1042 or 47715__SBML_DOT\SBML_DOT__peg_._1548) or (47715__SBML_DOT\SBML_DOT__peg_._1038 or 47715__SBML_DOT\SBML_DOT__peg_._1060 or 47715__SBML_DOT\SBML_DOT__peg_._1883 or 47715__SBML_DOT\SBML_DOT__peg_._2511 or 47715__SBML_DOT\SBML_DOT__peg_._2636 or 47715__SBML_DOT\SBML_DOT__peg_._3186 or 47715__SBML_DOT\SBML_DOT__peg_._3187 or 47715__SBML_DOT\SBML_DOT__peg_._3406 or 47715__SBML_DOT\SBML_DOT__peg_._3501 or 47715__SBML_DOT\SBML_DOT__peg_._470)

27. D-gluconate transport via proton symport, reversible
   H+ [extracellular] + GLCN [extracellular] <-> H+ [cytosol] + GLCN [cytosol]
   Genes: 47715__SBML_DOT\SBML_DOT__peg_._3729

28. Ammonia transport via diffusion
   NH3 [extracellular] <-> NH3 [cytosol]
   Genes: 47715__SBML_DOT\SBML_DOT__peg_._1538

29. hexanesulfonate transport via ABC system
   H2O [cytosol] + ATP [cytosol] + hexanesulfonate [extracellular] -> ADP [cytosol] + Phosphate [cytosol] + H+ [cytosol] + hexanesulfonate [cytosol]
   Genes: 47715__SBML_DOT\SBML_DOT__peg_._1911

30. iron (II) transport via ABC system
   H2O [cytosol] + ATP [cytosol] + Fe2+ [extracellular] -> ADP [cytosol] + Phosphate [cytosol] + H+ [cytosol] + Fe2+ [cytosol]
   Genes: 47715__SBML_DOT\SBML_DOT__peg_._2693 or 47715__SBML_DOT\SBML_DOT__peg_._3046

31. oligopeptide-transporting ATPase, EC 3.6.3.23, 3.A.1.5.-
   H2O [cytosol] + ATP [cytosol] + Gly-Met [extracellular] -> ADP [cytosol] + Phosphate [cytosol] + H+ [cytosol] + Gly-Met [cytosol]
   Genes: (47715__SBML_DOT\SBML_DOT__peg_._1041 or 47715__SBML_DOT\SBML_DOT__peg_._3869) or (47715__SBML_DOT\SBML_DOT__peg_._1039 or 47715__SBML_DOT\SBML_DOT__peg_._3190) or (47715__SBML_DOT\SBML_DOT__peg_._1042 or 47715__SBML_DOT\SBML_DOT__peg_._1548) or (47715__SBML_DOT\SBML_DOT__peg_._1038 or 47715__SBML_DOT\SBML_DOT__peg_._1060 or 47715__SBML_DOT\SBML_DOT__peg_._1883 or 47715__SBML_DOT\SBML_DOT__peg_._2511 or 47715__SBML_DOT\SBML_DOT__peg_._2636 or 47715__SBML_DOT\SBML_DOT__peg_._3186 or 47715__SBML_DOT\SBML_DOT__peg_._3187 or 47715__SBML_DOT\SBML_DOT__peg_._3406 or 47715__SBML_DOT\SBML_DOT__peg_._3501 or 47715__SBML_DOT\SBML_DOT__peg_._470)

32. phosphate-transporting ATPase, EC 3.6.3.27, 3.A.1.7.-, 7.3.2.1
   H2O [cytosol] + ATP [cytosol] + Phosphate [extracellular] <-> ADP [cytosol] + 2 Phosphate [cytosol] + H+ [cytosol]
   Genes: (47715__SBML_DOT\SBML_DOT__peg_._1752 or 47715__SBML_DOT\SBML_DOT__peg_._1753 or 47715__SBML_DOT\SBML_DOT__peg_._242 or 47715__SBML_DOT\SBML_DOT__peg_._2984) and (47715__SBML_DOT\SBML_DOT__peg_._245 or 47715__SBML_DOT\SBML_DOT__peg_._9) and 47715__SBML_DOT\SBML_DOT__peg_._243 and 47715__SBML_DOT\SBML_DOT__peg_._244

33. nonpolar-amino-acid-transporting ATPase, EC 3.6.3.22
   H2O [cytosol] + ATP [cytosol] + L-Methionine [extracellular] -> ADP [cytosol] + Phosphate [cytosol] + L-Methionine [cytosol] + H+ [cytosol]
   Genes: (47715__SBML_DOT\SBML_DOT__peg_._1076 or 47715__SBML_DOT\SBML_DOT__peg_._1077 or 47715__SBML_DOT\SBML_DOT__peg_._1499 or 47715__SBML_DOT\SBML_DOT__peg_._2722 or 47715__SBML_DOT\SBML_DOT__peg_._3283) and 47715__SBML_DOT\SBML_DOT__peg_._2210

34. cytochrome oxidase bo3 (ubiquinol-8: 2.5 protons)
   0.5 O2 [cytosol] + 2.5 H+ [cytosol] + Ubiquinol-8 [cytosol] -> H2O [cytosol] + 2.5 H+ [extracellular] + Ubiquinone-8 [cytosol]
   Genes: (47715__SBML_DOT\SBML_DOT__peg_._3007 or 47715__SBML_DOT\SBML_DOT__peg_._3637 or 47715__SBML_DOT\SBML_DOT__peg_._3638 or 47715__SBML_DOT\SBML_DOT__peg_._3672 or 47715__SBML_DOT\SBML_DOT__peg_._913) and (47715__SBML_DOT\SBML_DOT__peg_._3008 or 47715__SBML_DOT\SBML_DOT__peg_._3637 or 47715__SBML_DOT\SBML_DOT__peg_._3638 or 47715__SBML_DOT\SBML_DOT__peg_._913)

35. Choline ABC transport
   H2O [cytosol] + ATP [cytosol] + Choline sulfate [extracellular] -> ADP [cytosol] + Phosphate [cytosol] + H+ [cytosol] + Choline sulfate [cytosol]
   Genes: 47715__SBML_DOT\SBML_DOT__peg_._2201 or 47715__SBML_DOT\SBML_DOT__peg_._2202

36. zinc transport via ABC system, EC 3.A.1.15.-, 7.2.2.s
   H2O [cytosol] + ATP [cytosol] + Zn2+ [extracellular] -> ADP [cytosol] + Phosphate [cytosol] + Zn2+ [cytosol] + H+ [cytosol]
   Genes: 47715__SBML_DOT\SBML_DOT__peg_._1209

37. choline transport via ABC system
   H2O [cytosol] + ATP [cytosol] + Choline [extracellular] -> ADP [cytosol] + Phosphate [cytosol] + H+ [cytosol] + Choline [cytosol]
   Genes: 47715__SBML_DOT\SBML_DOT__peg_._2201 or 47715__SBML_DOT\SBML_DOT__peg_._2202

38. oligopeptide-transporting ATPase, EC 3.6.3.23, 3.A.1.5.-
   H2O [cytosol] + ATP [cytosol] + ala-L-asp-L [extracellular] -> ADP [cytosol] + Phosphate [cytosol] + H+ [cytosol] + ala-L-asp-L [cytosol]
   Genes: (47715__SBML_DOT\SBML_DOT__peg_._1041 or 47715__SBML_DOT\SBML_DOT__peg_._3869) or (47715__SBML_DOT\SBML_DOT__peg_._1039 or 47715__SBML_DOT\SBML_DOT__peg_._3190) or (47715__SBML_DOT\SBML_DOT__peg_._1042 or 47715__SBML_DOT\SBML_DOT__peg_._1548) or (47715__SBML_DOT\SBML_DOT__peg_._1038 or 47715__SBML_DOT\SBML_DOT__peg_._1060 or 47715__SBML_DOT\SBML_DOT__peg_._1883 or 47715__SBML_DOT\SBML_DOT__peg_._2511 or 47715__SBML_DOT\SBML_DOT__peg_._2636 or 47715__SBML_DOT\SBML_DOT__peg_._3186 or 47715__SBML_DOT\SBML_DOT__peg_._3187 or 47715__SBML_DOT\SBML_DOT__peg_._3406 or 47715__SBML_DOT\SBML_DOT__peg_._3501 or 47715__SBML_DOT\SBML_DOT__peg_._470)

39. melibiose transport in via symport
   H+ [extracellular] + Melibiose [extracellular] <-> H+ [cytosol] + Melibiose [cytosol]
   Genes: 47715__SBML_DOT\SBML_DOT__peg_._3047

40. ethanesulfonate transport via ABC system
   H2O [cytosol] + ATP [cytosol] + ethanesulfonate [extracellular] -> ADP [cytosol] + Phosphate [cytosol] + H+ [cytosol] + ethanesulfonate [cytosol]
   Genes: 47715__SBML_DOT\SBML_DOT__peg_._1911

41. ATP phosphohydrolase (taurine-importing), EC 3.6.3.36, 3.A.1.17.-
   H2O [cytosol] + ATP [cytosol] + Taurine [extracellular] -> ADP [cytosol] + Phosphate [cytosol] + H+ [cytosol] + Taurine [cytosol]
   Genes: 47715__SBML_DOT\SBML_DOT__peg_._1911

42. Gly-Phe ABC transporters, EC 3.A.1.5.-
   H2O [cytosol] + ATP [cytosol] + Gly-Phe [extracellular] -> ADP [cytosol] + Phosphate [cytosol] + H+ [cytosol] + Gly-Phe [cytosol]
   Genes: (47715__SBML_DOT\SBML_DOT__peg_._1041 or 47715__SBML_DOT\SBML_DOT__peg_._3869) or (47715__SBML_DOT\SBML_DOT__peg_._1039 or 47715__SBML_DOT\SBML_DOT__peg_._3190) or (47715__SBML_DOT\SBML_DOT__peg_._1042 or 47715__SBML_DOT\SBML_DOT__peg_._1548) or (47715__SBML_DOT\SBML_DOT__peg_._1038 or 47715__SBML_DOT\SBML_DOT__peg_._1060 or 47715__SBML_DOT\SBML_DOT__peg_._1883 or 47715__SBML_DOT\SBML_DOT__peg_._2511 or 47715__SBML_DOT\SBML_DOT__peg_._2636 or 47715__SBML_DOT\SBML_DOT__peg_._3186 or 47715__SBML_DOT\SBML_DOT__peg_._3187 or 47715__SBML_DOT\SBML_DOT__peg_._3406 or 47715__SBML_DOT\SBML_DOT__peg_._3501 or 47715__SBML_DOT\SBML_DOT__peg_._470)

43. D-serine transport via proton symport, EC 2.A.3.1.-
   H+ [extracellular] + D-Serine [extracellular] <-> H+ [cytosol] + D-Serine [cytosol]
   Genes: 47715__SBML_DOT\SBML_DOT__peg_._2006

44. SERt2, EC 2.A.42.-.-
   L-Serine [extracellular] + H+ [extracellular] <-> L-Serine [cytosol] + H+ [cytosol]
   Genes: 47715__SBML_DOT\SBML_DOT__peg_._2006

45. D-xylose transport in via proton symport
   H+ [extracellular] + Xylose [extracellular] <-> H+ [cytosol] + Xylose [cytosol]
   Genes: 47715__SBML_DOT\SBML_DOT__peg_._249

46. D-methionine transport via ABC system, EC 7.4.2.j
   H2O [cytosol] + ATP [cytosol] + D-Methionine [extracellular] -> ADP [cytosol] + Phosphate [cytosol] + H+ [cytosol] + D-Methionine [cytosol]
   Genes: (47715__SBML_DOT\SBML_DOT__peg_._1076 or 47715__SBML_DOT\SBML_DOT__peg_._1077 or 47715__SBML_DOT\SBML_DOT__peg_._1499 or 47715__SBML_DOT\SBML_DOT__peg_._2722 or 47715__SBML_DOT\SBML_DOT__peg_._3283) and 47715__SBML_DOT\SBML_DOT__peg_._2210

47. Butyro-betaine ABC transport
   H2O [cytosol] + ATP [cytosol] + Butyro-betaine [extracellular] -> ADP [cytosol] + Phosphate [cytosol] + H+ [cytosol] + Butyro-betaine [cytosol]
   Genes: (47715__SBML_DOT\SBML_DOT__peg_._1694 or 47715__SBML_DOT\SBML_DOT__peg_._1946 or 47715__SBML_DOT\SBML_DOT__peg_._24 or 47715__SBML_DOT\SBML_DOT__peg_._584) and (47715__SBML_DOT\SBML_DOT__peg_._1947 or 47715__SBML_DOT\SBML_DOT__peg_._3697) and (47715__SBML_DOT\SBML_DOT__peg_._1947 or 47715__SBML_DOT\SBML_DOT__peg_._583)

48. Gly-Cys ABC transporters, EC 3.A.1.5.-
   H2O [cytosol] + ATP [cytosol] + Gly-Cys [extracellular] -> ADP [cytosol] + Phosphate [cytosol] + H+ [cytosol] + Gly-Cys [cytosol]
   Genes: (47715__SBML_DOT\SBML_DOT__peg_._1041 or 47715__SBML_DOT\SBML_DOT__peg_._3869) or (47715__SBML_DOT\SBML_DOT__peg_._1039 or 47715__SBML_DOT\SBML_DOT__peg_._3190) or (47715__SBML_DOT\SBML_DOT__peg_._1042 or 47715__SBML_DOT\SBML_DOT__peg_._1548) or (47715__SBML_DOT\SBML_DOT__peg_._1038 or 47715__SBML_DOT\SBML_DOT__peg_._1060 or 47715__SBML_DOT\SBML_DOT__peg_._1883 or 47715__SBML_DOT\SBML_DOT__peg_._2511 or 47715__SBML_DOT\SBML_DOT__peg_._2636 or 47715__SBML_DOT\SBML_DOT__peg_._3186 or 47715__SBML_DOT\SBML_DOT__peg_._3187 or 47715__SBML_DOT\SBML_DOT__peg_._3406 or 47715__SBML_DOT\SBML_DOT__peg_._3501 or 47715__SBML_DOT\SBML_DOT__peg_._470)

49. Xanthine ion-coupled transport, EC 2.A.40.-.-
   H+ [extracellular] + XAN [extracellular] <-> H+ [cytosol] + XAN [cytosol]
   Genes: 47715__SBML_DOT\SBML_DOT__peg_._2172

Subsystem: Transport